Lactobacillus fermentum strain FTDC 8312 (Tjmoutinho/Lactobacillus): Reactions with no subsystem (part 1 of 2)
Organism: Limosilactobacillus fermentum
284 reactions and 216 genes.

1. N-Acyl-L-aspartate amidohydrolase (rxn00390_c), EC 3.5.1.15
   H2O + N-Acyl-L-aspartate <=> L-Aspartate + Carboxylic acid  (cytosol)
   Genes: 1613_._133_._peg_._1721

2. aminopeptidase (rxn12637_c), EC 3.4.13.18
   H2O + gly-asp-L <=> Glycine + L-Aspartate  (cytosol)
   Genes: 1613_._133_._peg_._1767 or 1613_._133_._peg_._1590

3. Gly-Phe aminopeptidase (rxn12846_c), EC 3.4.11.2
   H2O + Gly-Phe <=> Glycine + L-Phenylalanine  (cytosol)
   Genes: 1613_._133_._peg_._1767 or 1613_._133_._peg_._1590

4. aminopeptidase (rxn12641_c), EC 3.4.13.18
   H2O + L-alanylglycine <=> Glycine + L-Alanine  (cytosol)
   Genes: 1613_._133_._peg_._1767 or 1613_._133_._peg_._1590

5. Gly-Try aminopeptidase (rxn12847_c), EC 3.4.11.2
   H2O + Gly-Tyr <=> Glycine + L-Tyrosine  (cytosol)
   Genes: 1613_._133_._peg_._1767 or 1613_._133_._peg_._1590

6. aminopeptidase (rxn12646_c), EC 3.4.13.18
   H2O + Gly-Gln <=> Glycine + L-Glutamine  (cytosol)
   Genes: 1613_._133_._peg_._1767 or 1613_._133_._peg_._1590

7. Gly-Cys aminopeptidase (rxn12844_c), EC 3.4.11.2
   H2O + Gly-Cys <=> Glycine + L-Cysteine  (cytosol)
   Genes: 1613_._133_._peg_._1767 or 1613_._133_._peg_._1590

8. methionyl aminopeptidase (rxn12634_c)
   H2O + gly-glu-L <=> L-Glutamate + Glycine  (cytosol)
   Genes: 1613_._133_._peg_._1767 or 1613_._133_._peg_._1590

9. 10-Formyltetrahydrofolate:L-glutamate ligase (ADP-forming) (rxn01210_c), EC 6.3.2.12, 6.3.2.17
   ATP + L-Glutamate + 10-Formyltetrahydrofolate => ADP + Phosphate + H+ + 10-Formyl-THF-L-glutamate  (cytosol)
   Genes: (1613_._133_._peg_._1664 or 1613_._133_._peg_._562) and (1613_._133_._peg_._1664 or 1613_._133_._peg_._562)

10. methionyl aminopeptidase (rxn12640_c)
   H2O + ala-L-glu-L <=> L-Glutamate + L-Alanine  (cytosol)
   Genes: 1613_._133_._peg_._1767 or 1613_._133_._peg_._1590

11. 4-Hydroxy-L-glutamate:2-oxoglutarate aminotransferase (rxn02339_c), EC 2.6.1.23
   2-Oxoglutarate + 4-Hydroxy-L-glutamate <=> L-Glutamate + 4-Hydroxy-2-oxoglutarate  (cytosol)
   Genes: 1613_._133_._peg_._1142 or 1613_._133_._peg_._1318 or 1613_._133_._peg_._1373 or 1613_._133_._peg_._365

12. ATP:L-glutamate 1-phosphotransferase (rxn00181_c), EC 2.7.2.13
   ATP + L-Glutamate + H+ <=> ADP + L-Glutamyl 1-phosphate  (cytosol)
   Genes: 1613_._133_._peg_._449

13. GramPositiveBiomass auto biomass (bio1)
   41.2914 ATP + 0.00793966 NAD + 0.00793966 NADP + 0.00793966 CoA + 0.00793966 FAD + 0.00793966 Pyridoxal phosphate + 0.00793966 S-Adenosyl-L-methionine + 0.261005 L-Glutamate + 0.00793966 Heme + 0.00793966 Mn2+ + 0.409331 Glycine + 0.00793966 Zn2+ + 0.267561 L-Alanine + 0.0424026 GTP + 0.323695 L-Lysine + 0.148326 L-Aspartate + 0.00793966 GSH + 0.00793966 Sulfate + 0.193398 L-Arginine + 0.0261242 CTP + 0.261005 L-Glutamine + 0.216753 L-Serine + 0.00793966 TPP + 0.00793966 Cu2+ + 0.113498 L-Methionine + 0.0282247 UTP + 0.00793966 Ca2+ + 0.0544956 L-Tryptophan + 0.176189 L-Phenylalanine + 41.257 H+ + 0.11104 L-Tyrosine + 0.056954 L-Cysteine + 0.00793966 Tetrahydrofolate + 0.00793966 Cl- + 0.34746 L-Leucine + 0.0131705 dATP + 0.00793966 Putrescine + 0.0819482 L-Histidine + 0.161028 L-Proline + 0.148326 L-Asparagine + 0.00793966 Co2+ + 0.307716 L-Valine + 0.186842 L-Threonine + 0.00793966 Calomide + 0.00793966 10-Formyltetrahydrofolate + 0.00793966 K+ + 0.00793966 Riboflavin + 0.0137026 dGTP + 0.00793966 Mg + 0.00793966 Spermidine + 0.270429 L-Isoleucine + 0.00793966 5-Methyltetrahydrofolate + 0.0137026 dCTP + 0.0131705 TTP + 0.00793966 Siroheme + 0.00180606 Bactoprenyl diphosphate + 0.00793966 Fe2+ + 0.00793966 fe3 + 0.00180606 tcam + 0.00793966 ACP + 0.00793966 2-Demethylmenaquinone 8 + 0.00793966 Menaquinone 8 + 0.00858713 phosphatidylethanolamine dioctadecanoyl + 0.00858713 Phosphatidylglycerol dioctadecanoyl + 0.00793966 Ubiquinone-8 + 0.00180606 Peptidoglycan polymer (n subunits) + 0.00180606 glycerol teichoic acid (n=45), linked, unsubstituted + 0.00180606 glycerol teichoic acid (n=45), linked, D-ala substituted + 0.00180606 glycerol teichoic acid (n=45), linked, glucose substituted + 0.00858713 Diisoheptadecanoylphosphatidylethanolamine + 0.00858713 Dianteisoheptadecanoylphosphatidylethanolamine + 0.00858713 Diisoheptadecanoylphosphatidylglycerol + 0.00858713 Dianteisoheptadecanoylphosphatidylglycerol + 0.00180606 Stearoyllipoteichoic acid (n=24), linked, unsubstituted + 0.00180606 Isoheptadecanoyllipoteichoic acid (n=24), linked, unsubstituted + 0.00180606 Anteisoheptadecanoyllipoteichoic acid (n=24), linked, unsubstituted + 0.00180606 Stearoyllipoteichoic acid (n=24), linked, glucose substituted + 0.00180606 Isoheptadecanoyllipoteichoic acid (n=24), linked, glucose substituted + 0.00180606 Anteisoheptadecanoyllipoteichoic acid (n=24), linked, glucose substituted + 0.00180606 Stearoyllipoteichoic acid (n=24), linked, N-acetyl-D-glucosamine + 0.00180606 Isoheptadecanoyllipoteichoic acid (n=24), linked, N-acetyl-D-glucosamine + 0.00180606 Anteisoheptadecanoyllipoteichoic acid (n=24), linked, N-acetyl-D-glucosamine + 0.00180606 Stearoyllipoteichoic acid (n=24), linked, D-alanine substituted + 0.00180606 Isoheptadecanoyllipoteichoic acid (n=24), linked, D-alanine substituted + 0.00180606 Anteisoheptadecanoyllipoteichoic acid (n=24), linked, D-alanine substituted + 0.00858713 Stearoylcardiolipin (B. subtilis) + 0.00858713 Isoheptadecanoylcardiolipin (B. subtilis) + 0.00858713 Anteisoheptadecanoylcardiolipin (B. subtilis) + Protein biosynthesis + DNA replication + RNA transcription => 45.354 H2O + 41.257 ADP + 41.2491 Phosphate + 0.184892 PPi + 0.00793966 Dimethylbenzimidazole + 0.00793966 Cobinamide + Biomass + 0.00793966 apo-ACP + 0.00722423 Peptidoglycan polymer (n-1 subunits)  (cytosol)

14. Peptidoglycan subunit synthesis (rxn10199_c)
   Undecaprenyl-diphospho-N-acetylmuramoyl--N-acetylglucosamine-L-ala-D-glu-meso-2-6-diaminopimeloyl-D-ala-D-ala + Peptidoglycan polymer (n-1 subunits) <=> Bactoprenyl diphosphate + Peptidoglycan polymer (n subunits)  (cytosol)
   Genes: 1613_._133_._peg_._1459 or 1613_._133_._peg_._1658

15. Teichoic acid (glucose substituted) export (rxn10195_c), EC 3.6.3.40
   Prenol-45n teichoic acid-glucose substituted + Peptidoglycan polymer (n-1 subunits) => H+ + Undecaprenylphosphate + glycerol teichoic acid (n=45), linked, glucose substituted  (cytosol)

16. Teichoic acid (unsubstituted) export (rxn10194_c), EC 3.6.3.40
   Prenol-45n teichoic acid + Peptidoglycan polymer (n-1 subunits) => H+ + Undecaprenylphosphate + glycerol teichoic acid (n=45), linked, unsubstituted  (cytosol)

17. Teichoic acid (D-alanine substituted) export (rxn10196_c), EC 3.6.3.40
   Prenol-45n teichoic acid-alanine substituted + Peptidoglycan polymer (n-1 subunits) => H+ + Undecaprenylphosphate + glycerol teichoic acid (n=45), linked, D-ala substituted  (cytosol)

18. methionyl aminopeptidase (rxn12644_c)
   H2O + ala-L-Thr-L <=> L-Alanine + L-Threonine  (cytosol)
   Genes: 1613_._133_._peg_._1767 or 1613_._133_._peg_._1590

19. aminopeptidase (rxn12639_c), EC 3.4.13.18
   H2O + Ala-Gln <=> L-Alanine + L-Glutamine  (cytosol)
   Genes: 1613_._133_._peg_._1767 or 1613_._133_._peg_._1590

20. aminopeptidase (rxn12633_c), EC 3.4.13.18
   H2O + ala-L-asp-L <=> L-Alanine + L-Aspartate  (cytosol)
   Genes: 1613_._133_._peg_._1767 or 1613_._133_._peg_._1590

21. aminopeptidase (rxn12642_c), EC 3.4.13.18
   H2O + Ala-His <=> L-Alanine + L-Histidine  (cytosol)
   Genes: 1613_._133_._peg_._1767 or 1613_._133_._peg_._1590

22. methionyl aminopeptidase (rxn12636_c)
   H2O + H+ + met-L-ala-L <=> L-Alanine + L-Methionine  (cytosol)
   Genes: 1613_._133_._peg_._1767 or 1613_._133_._peg_._1590

23. aminopeptidase (rxn12635_c), EC 3.4.13.18
   H2O + Gly-Met <=> Glycine + L-Methionine  (cytosol)
   Genes: 1613_._133_._peg_._1767 or 1613_._133_._peg_._1590

24. Gly-Leu aminopeptidase (rxn12845_c), EC 3.4.11.2
   H2O + Gly-Leu <=> Glycine + L-Leucine  (cytosol)
   Genes: 1613_._133_._peg_._1767 or 1613_._133_._peg_._1590

25. Glycodeoxycholate amidohydrolase (rxn03094_c), EC 3.5.1.24
   H2O + Glycodeoxycholate <=> Glycine + Deoxycholate  (cytosol)
   Genes: 1613_._133_._peg_._1016 or 1613_._133_._peg_._1884

26. methionyl aminopeptidase (rxn12645_c)
   H2O + gly-asn-L <=> Glycine + L-Asparagine  (cytosol)
   Genes: 1613_._133_._peg_._1767 or 1613_._133_._peg_._1590

27. Taurodeoxycholate amidohydrolase (rxn03095_c), EC 3.5.1.24
   H2O + Taurodeoxycholate <=> Taurine + Deoxycholate  (cytosol)
   Genes: 1613_._133_._peg_._1016 or 1613_._133_._peg_._1884

28. thiazole phosphate synthesis (rxn09310_c)
   ATP + L-Tyrosine + L-Cysteine + 1-deoxy-D-xylulose5-phosphate => H2O + CO2 + PPi + AMP + L-Alanine + 2 H+ + 4-Methyl-5--2-phosphoethyl-thiazole + 4-Hydroxy-benzylalcohol  (cytosol)
   Genes: 1613_._133_._peg_._956

29. O-Succinyl-L-homoserine succinate-lyase (adding cysteine) (rxn01816_c), EC 2.5.1.48
   Succinate + H+ + Cystathionine <=> L-Cysteine + O-Succinyl-L-homoserine  (cytosol)
   Genes: 1613_._133_._peg_._996

30. O-Acylcarnitine acylhydrolase (rxn06062_c), EC 3.1.1.28
   H2O + O-Acylcarnitine <=> Carboxylic acid + H+ + Carnitine  (cytosol)
   Genes: 1613_._133_._peg_._2009 or 1613_._133_._peg_._631

31. Acyl-CoA hydrolase (rxn05824_c), EC 3.1.2.18, 3.1.2.19, 3.1.2.20
   H2O + Acyl-CoA <=> CoA + Carboxylic acid + 2 H+  (cytosol)
   Genes: 1613_._133_._peg_._1698

32. rxn07056 (rxn07056_c), EC 3.5.1.1, 3.5.1.12, 3.5.1.19
   H2O + Amide <=> NH3 + Carboxylic acid  (cytosol)
   Genes: 1613_._133_._peg_._1159

33. palmitoyl-lipoteichoic acid synthesis (n=24), linked, glucose substituted (rxn10298_c), EC 2.4.1.52
   24 UDP-glucose + Palmitoyllipoteichoic acid (n=24), linked, unsubstituted <=> 24 UDP + Palmitoyllipoteichoic acid (n=24), linked, glucose substituted  (cytosol)
   Genes: 1613_._133_._peg_._63 or 1613_._133_._peg_._64

34. [Acyl-carrier-protein] acetyltransferase (rxn05457_c)
   CoA + Myristoyl-ACP <=> Myristoyl-CoA + ACP  (cytosol)
   Genes: 1613_._133_._peg_._376

35. stearyl-ACP:[acyl-carrier-protein] transferase (rxn05459_c), EC 2.3.1.3
   CoA + H+ + Octodecanoyl-ACP <=> strcoa + ACP  (cytosol)
   Genes: 1613_._133_._peg_._376

36. 13-methyl-tetra-decanoyl-ACP:[acyl-carrier-protein] transferase (rxn05453_c), EC 2.3.1.0
   CoA + 2 H+ + 13-methyl-tetra-decanoyl-ACP <=> fa3coa + ACP  (cytosol)
   Genes: 1613_._133_._peg_._376

37. 2-methylbutanoyl-CoA:[acyl-carrier-protein] transferase (rxn05358_c), EC 2.3.1.0
   2-Methylbutyryl-CoA + ACP <=> CoA + H+ + 2-methylbutyryl-ACP  (cytosol)
   Genes: 1613_._133_._peg_._376

38. 4-methyl-3-oxo-hexanoyl-ACP:malonyl-[acyl-carrier-protein] C-acyltransferase (decarboxylating) (rxn05359_c), EC 2.3.1.0
   Malonyl-acyl-carrierprotein- + 2-methylbutyryl-ACP => CO2 + ACP + 4-methyl-3-oxo-hexanoyl-ACP  (cytosol)
   Genes: 1613_._133_._peg_._374 and 1613_._133_._peg_._378

39. 2-methylpropionyl-CoA:[acyl-carrier-protein] transferase (rxn05408_c), EC 2.3.1.0
   Isobutyryl-CoA + ACP <=> CoA + H+ + isobutyryl-ACP  (cytosol)
   Genes: 1613_._133_._peg_._376

40. 2-methylpropionyl-ACP:malonyl-[acyl-carrier-protein] C-acyltransferase (decarboxylating) (rxn05409_c), EC 2.3.1.0
   Malonyl-acyl-carrierprotein- + isobutyryl-ACP => CO2 + ACP + 4-methyl-3-oxo-pentanoyl-ACP  (cytosol)
   Genes: 1613_._133_._peg_._374 and 1613_._133_._peg_._378

41. 14-methyl-hexa-decanoyl-ACP:[acyl-carrier-protein] transferase (rxn05452_c), EC 2.3.1.0
   CoA + 2 H+ + 14-methyl-hexa-decanoyl-ACP <=> fa12coa + ACP  (cytosol)
   Genes: 1613_._133_._peg_._376

42. anteisoheptadecanoyl-1-acylglycerol-3-phosphate O-acyltransferase (rxn10215_c), EC 2.3.1.51
   fa12coa + 1-anteisoheptadecanoyl-sn-glycerol 3-phosphate => CoA + H+ + 1,2-dianteisoheptadecanoyl-sn-glycerol 3-phosphate  (cytosol)

43. anteisoheptadecanoyl-Diacylglycerol kinase (rxn10254_c), EC 2.7.1.107
   ATP + 1,2-Dianteisoheptadecanoyl-sn-glycerol <=> ADP + 1,2-dianteisoheptadecanoyl-sn-glycerol 3-phosphate  (cytosol)
   Genes: 1613_._133_._peg_._1026

44. anteisoheptadecanoyl-phosphatidate cytidylyltransferase (rxn10221_c), EC 2.7.7.41
   CTP + 1,2-dianteisoheptadecanoyl-sn-glycerol 3-phosphate <=> PPi + H+ + CDP-1,2-dianteisoheptadecanoylglycerol  (cytosol)
   Genes: 1613_._133_._peg_._877

45. anteisoheptadecanoyl-CDPdiacylglycerol:sn-glycerol-3-phosphate 3-phosphatidyltransferase (rxn10260_c), EC 2.7.8.5
   Glycerol-3-phosphate + CDP-1,2-dianteisoheptadecanoylglycerol <=> CMP + Dianteisoheptadecanoylphosphatidylglycerophosphate  (cytosol)
   Genes: 1613_._133_._peg_._574

46. anteisoheptadecanoyl-Phosphatidylglycerophosphate phosphohydrolase (rxn10266_c), EC 3.1.3.27
   H2O + Dianteisoheptadecanoylphosphatidylglycerophosphate => Phosphate + H+ + Dianteisoheptadecanoylphosphatidylglycerol  (cytosol)

47. anteisoheptadecanoyl-cardiolipin synthase (rxn10338_c)
   2 Dianteisoheptadecanoylphosphatidylglycerol => Glycerol + Anteisoheptadecanoylcardiolipin (B. subtilis)  (cytosol)

48. Glycerophosphodiester phosphodiesterase (Glycerophosphoglycerol) (rxn08669_c), EC 3.1.4.46
   H2O + Glycerophosphoglycerol <=> H+ + Glycerol-3-phosphate + Glycerol  (cytosol)
   Genes: 1613_._133_._peg_._1266 or 1613_._133_._peg_._47

49. isopentadecanoyl-CDPdiacylglycerol:sn-glycerol-3-phosphate 3-phosphatidyltransferase (rxn10262_c), EC 2.7.8.5
   Glycerol-3-phosphate + CDP-1,2-diisopentadecanoylglycerol <=> CMP + Diisopentadecanoylphosphatidylglycerophosphate  (cytosol)
   Genes: 1613_._133_._peg_._574

50. anteisopentadecanoyl-CDPdiacylglycerol:sn-glycerol-3-phosphate 3-phosphatidyltransferase (rxn10263_c), EC 2.7.8.5
   Glycerol-3-phosphate + CDP-1,2-dianteisopentadecanoylglycerol <=> CMP + Dianteisopentadecanoylphosphatidylglycerophosphate  (cytosol)
   Genes: 1613_._133_._peg_._574

51. Phosphatidylglycerol synthase (n-C16:0) (rxn09111_c), EC 2.7.8.5
   Glycerol-3-phosphate + CDP-1,2-dihexadecanoylglycerol <=> CMP + Phosphatidylglycerophosphate dihexadecanoyl  (cytosol)
   Genes: 1613_._133_._peg_._574

52. Phosphatidylglycerol synthase (n-C18:1) (rxn09114_c), EC 2.7.8.5
   Glycerol-3-phosphate + CDP-1,2-dioctadec-11-enoylglycerol <=> CMP + Phosphatidylglycerophosphate dioctadec-11-enoyl  (cytosol)
   Genes: 1613_._133_._peg_._574

53. isohexadecanoyl-CDPdiacylglycerol:sn-glycerol-3-phosphate 3-phosphatidyltransferase (rxn10264_c), EC 2.7.8.5
   Glycerol-3-phosphate + CDP-1,2-diisohexadecanoylglycerol <=> CMP + Diisohexadecanoylphosphatidylglycerophosphate  (cytosol)
   Genes: 1613_._133_._peg_._574

54. Phosphatidylglycerol synthase (n-C18:0) (rxn09113_c), EC 2.7.8.5
   Glycerol-3-phosphate + CDP-1,2-dioctadecanoylglycerol <=> CMP + Phosphatidylglycerophosphate dioctadecanoyl  (cytosol)
   Genes: 1613_._133_._peg_._574

55. Phosphatidylglycerol synthase (n-C14:1) (rxn09110_c), EC 2.7.8.5
   Glycerol-3-phosphate + CDP-1,2-ditetradec-7-enoylglycerol <=> CMP + Phosphatidylglycerophosphate ditetradec-7-enoyl  (cytosol)
   Genes: 1613_._133_._peg_._574

56. Phosphatidylglycerol synthase (n-C14:0) (rxn09109_c), EC 2.7.8.5
   Glycerol-3-phosphate + CDP-1,2-ditetradecanoylglycerol <=> CMP + Phosphatidylglycerophosphate ditetradecanoyl  (cytosol)
   Genes: 1613_._133_._peg_._574

57. isoheptadecanoyl-CDPdiacylglycerol:sn-glycerol-3-phosphate 3-phosphatidyltransferase (rxn10259_c), EC 2.7.8.5
   Glycerol-3-phosphate + CDP-1,2-diisoheptadecanoylglycerol <=> CMP + Diisoheptadecanoylphosphatidylglycerophosphate  (cytosol)
   Genes: 1613_._133_._peg_._574

58. isoheptadecanoyl-Phosphatidylglycerophosphate phosphohydrolase (rxn10265_c), EC 3.1.3.27
   H2O + Diisoheptadecanoylphosphatidylglycerophosphate => Phosphate + H+ + Diisoheptadecanoylphosphatidylglycerol  (cytosol)

59. isoheptadecanoyl-cardiolipin synthase (rxn10337_c)
   2 Diisoheptadecanoylphosphatidylglycerol => Glycerol + Isoheptadecanoylcardiolipin (B. subtilis)  (cytosol)

60. isotetradecanoyl-CDPdiacylglycerol:sn-glycerol-3-phosphate 3-phosphatidyltransferase (rxn10261_c), EC 2.7.8.5
   Glycerol-3-phosphate + CDP-1,2-diisotetradecanoylglycerol <=> CMP + Diisotetradecanoylphosphatidylglycerophosphate  (cytosol)
   Genes: 1613_._133_._peg_._574

61. Phosphatidylglycerol synthase (n-C12:0) (rxn09108_c), EC 2.7.8.5
   Glycerol-3-phosphate + CDP-1,2-didodecanoylglycerol <=> CMP + Phosphatidylglycerophosphate didodecanoyl  (cytosol)
   Genes: 1613_._133_._peg_._574

62. Phosphatidylglycerol synthase (n-C16:1) (rxn09112_c), EC 2.7.8.5
   Glycerol-3-phosphate + CDP-1,2-dihexadec-9-enoylglycerol <=> CMP + Phosphatidylglycerophosphate dihexadec-9-enoyl  (cytosol)
   Genes: 1613_._133_._peg_._574

63. Lysophospholipase L2 (2-acylglycerophosphotidate, n-C18:0) (rxn08822_c), EC 3.1.1.5
   2 H+ + Glycerol-3-phosphate + ocdca => H2O + 2-octadecanoyl-sn-glycerol 3-phosphate  (cytosol)

64. Phospholipase A1 (phosphatidate, n-C18:0) (periplasm) (rxn09128_c), EC 3.1.1.32
   H+ + ocdca + 2-octadecanoyl-sn-glycerol 3-phosphate => H2O + 1,2-dioctadecanoyl-sn-glycerol 3-phosphate  (cytosol)

65. CDP-diacylglycerol synthetase (n-C18:0) (rxn08311_c), EC 2.7.7.41
   CTP + 1,2-dioctadecanoyl-sn-glycerol 3-phosphate <=> PPi + H+ + CDP-1,2-dioctadecanoylglycerol  (cytosol)
   Genes: 1613_._133_._peg_._877

66. diacylglycerol kinase (n-C18:0) (rxn08299_c), EC 2.7.1.107
   ATP + 1,2-Diacyl-sn-glycerol dioctadecanoyl <=> ADP + 1,2-dioctadecanoyl-sn-glycerol 3-phosphate  (cytosol)
   Genes: 1613_._133_._peg_._1026

67. anteisoheptadecanoyl-glycerol-3-phosphate O-acyltransferase (rxn10206_c), EC 2.3.1.15
   Glycerol-3-phosphate + fa12coa => CoA + 1-anteisoheptadecanoyl-sn-glycerol 3-phosphate  (cytosol)

68. isoheptadecanoyl-glycerol-3-phosphate O-acyltransferase (rxn10205_c), EC 2.3.1.15
   Glycerol-3-phosphate + fa11coa => CoA + 1-isoheptadecanoyl-sn-glycerol 3-phosphate  (cytosol)

69. isoheptadecanoyl-1-acylglycerol-3-phosphate O-acyltransferase (rxn10214_c), EC 2.3.1.51
   fa11coa + 1-isoheptadecanoyl-sn-glycerol 3-phosphate => CoA + H+ + 1,2-diisoheptadecanoyl-sn-glycerol 3-phosphate  (cytosol)

70. isoheptadecanoyl-Diacylglycerol kinase (rxn10253_c), EC 2.7.1.107
   ATP + 1,2-Diisoheptadecanoyl-sn-glycerol <=> ADP + 1,2-diisoheptadecanoyl-sn-glycerol 3-phosphate  (cytosol)
   Genes: 1613_._133_._peg_._1026

71. isoheptadecanoyl-phosphatidate cytidylyltransferase (rxn10220_c), EC 2.7.7.41
   CTP + 1,2-diisoheptadecanoyl-sn-glycerol 3-phosphate <=> PPi + H+ + CDP-1,2-diisoheptadecanoylglycerol  (cytosol)
   Genes: 1613_._133_._peg_._877

72. isoheptadecanoyl-CDPdiacylglycerol-serine O-phosphatidyltransferase (rxn10226_c), EC 2.7.8.8
   L-Serine + CDP-1,2-diisoheptadecanoylglycerol => CMP + 2 H+ + Diisoheptadecanoylphosphatidylserine  (cytosol)

73. isoheptadecanoyl-phosphatidylserine decarboxylase (rxn10232_c), EC 4.1.1.65
   2 H+ + Diisoheptadecanoylphosphatidylserine => CO2 + Diisoheptadecanoylphosphatidylethanolamine  (cytosol)

74. anteisoheptadecanoyl-CDPdiacylglycerol-serine O-phosphatidyltransferase (rxn10227_c), EC 2.7.8.8
   L-Serine + CDP-1,2-dianteisoheptadecanoylglycerol => CMP + 2 H+ + Dianteisoheptadecanoylphosphatidylserine  (cytosol)

75. anteisoheptadecanoyl-phosphatidylserine decarboxylase (rxn10233_c), EC 4.1.1.65
   2 H+ + Dianteisoheptadecanoylphosphatidylserine => CO2 + Dianteisoheptadecanoylphosphatidylethanolamine  (cytosol)

76. 12-methyl-tetra-decanoyl-ACP:[acyl-carrier-protein] transferase (rxn05451_c), EC 2.3.1.0
   CoA + 2 H+ + 12-methyl-tetra-decanoyl-ACP <=> fa4coa + ACP  (cytosol)
   Genes: 1613_._133_._peg_._376

77. 12-methyl-tridecanoyl-ACP:[acyl-carrier-protein] transferase (rxn05455_c), EC 2.3.1.0
   CoA + 2 H+ + 12-methyl-tridecanoyl-ACP <=> fa1coa + ACP  (cytosol)
   Genes: 1613_._133_._peg_._376

78. 15-methyl-hexa-decanoyl-ACP:[acyl-carrier-protein] transferase (rxn05454_c), EC 2.3.1.0
   CoA + 2 H+ + 15-methyl-hexa-decanoyl-ACP <=> fa11coa + ACP  (cytosol)
   Genes: 1613_._133_._peg_._376

79. 14-methyl-pentadecanoyl-ACP:[acyl-carrier-protein] transferase (rxn05456_c), EC 2.3.1.0
   CoA + 2 H+ + 14-methyl-pentadecanoyl-ACP <=> fa6coa + ACP  (cytosol)
   Genes: 1613_._133_._peg_._376

80. 3-methylbutanoyl-CoA:[acyl-carrier-protein] transferase (rxn05383_c), EC 2.3.1.0
   Isovaleryl-CoA + ACP <=> CoA + H+ + isovaleryl-ACP  (cytosol)
   Genes: 1613_._133_._peg_._376

81. 3-methylbutanoyl-ACP:malonyl-[acyl-carrier-protein] C-acyltransferase (decarboxylating) (rxn05384_c), EC 2.3.1.0
   Malonyl-acyl-carrierprotein- + isovaleryl-ACP => CO2 + ACP + 5-methyl-3-oxo-hexanoyl-ACP  (cytosol)
   Genes: 1613_._133_._peg_._374 and 1613_._133_._peg_._378

82. 5-methyl-3-oxo-hexanoyl-ACP:NADP+ oxidoreductase (rxn05385_c), EC 1.1.1.0
   NADPH + H+ + 5-methyl-3-oxo-hexanoyl-ACP => NADP + 5-methyl-3-hydroxy-hexanoyl-ACP  (cytosol)

83. 5-methyl-3-hydroxy-hexanoyl-ACP hydro-lyase (rxn05386_c), EC 4.2.1.0
   5-methyl-3-hydroxy-hexanoyl-ACP => H2O + 5-methyl-trans-hex-2-enoyl-ACP  (cytosol)

84. 5-methyl-trans-hex-2-enoyl-ACP:NAD+ oxidoreductase (A-specific) (rxn05439_c), EC 1.3.1.0
   NADH + H+ + 5-methyl-trans-hex-2-enoyl-ACP => NAD + 5-methyl-hexanoyl-ACP  (cytosol)
   Genes: 1613_._133_._peg_._384

85. 5-methyl-hexanoyl-ACP:malonyl-[acyl-carrier-protein] C-acyltransferase (decarboxylating) (rxn05388_c), EC 2.3.1.0
   Malonyl-acyl-carrierprotein- + 5-methyl-hexanoyl-ACP => CO2 + ACP + 7-methyl-3-oxo-octanoyl-ACP  (cytosol)
   Genes: 1613_._133_._peg_._374 and 1613_._133_._peg_._378

86. 7-methyl-3-oxo-octanoyl-ACP:NADP+ oxidoreductase (rxn05389_c), EC 1.1.1.0
   NADPH + H+ + 7-methyl-3-oxo-octanoyl-ACP => NADP + 7-methyl-3-hydroxy-octanoyl-ACP  (cytosol)

87. 7-methyl-3-hydroxy-octanoyl-ACP hydro-lyase (rxn05390_c), EC 4.2.1.0
   7-methyl-3-hydroxy-octanoyl-ACP => H2O + 7-methyl-trans-oct-2-enoyl-ACP  (cytosol)

88. 7-methyl-trans-oct-2-enoyl-ACP:NAD+ oxidoreductase (A-specific) (rxn05440_c), EC 1.3.1.0
   NADH + H+ + 7-methyl-trans-oct-2-enoyl-ACP => NAD + 7-methyl-octanoyl-ACP  (cytosol)
   Genes: 1613_._133_._peg_._384

89. 7-methyl-octanoyl-ACP:malonyl-[acyl-carrier-protein] C-acyltransferase (decarboxylating) (rxn05392_c), EC 2.3.1.0
   Malonyl-acyl-carrierprotein- + 7-methyl-octanoyl-ACP => CO2 + ACP + 9-methyl-3-oxo-decanoyl-ACP  (cytosol)
   Genes: 1613_._133_._peg_._374 and 1613_._133_._peg_._378

90. 9-methyl-3-oxo-decanoyl-ACP:NADP+ oxidoreductase (rxn05393_c), EC 1.1.1.0
   NADPH + H+ + 9-methyl-3-oxo-decanoyl-ACP => NADP + 9-methyl-3-hydroxy-decanoyl-ACP  (cytosol)

91. 9-methyl-3-hydroxy-decanoyl-ACP hydro-lyase (rxn05394_c), EC 4.2.1.0
   9-methyl-3-hydroxy-decanoyl-ACP => H2O + 9-methyl-trans-dec-2-enoyl-ACP  (cytosol)

92. 9-methyl-trans-dec-2-enoyl-ACP:NAD+ oxidoreductase (A-specific) (rxn05441_c), EC 1.3.1.0
   NADH + H+ + 9-methyl-trans-dec-2-enoyl-ACP => NAD + 9-methyl-decanoyl-ACP  (cytosol)
   Genes: 1613_._133_._peg_._384

93. 9-methyl-decanoyl-ACP:malonyl-[acyl-carrier-protein] C-acyltransferase (decarboxylating) (rxn05396_c), EC 2.3.1.0
   Malonyl-acyl-carrierprotein- + 9-methyl-decanoyl-ACP => CO2 + ACP + 11-methyl-3-oxo-dodecanoyl-ACP  (cytosol)
   Genes: 1613_._133_._peg_._374 and 1613_._133_._peg_._378

94. 11-methyl-3-oxo-dodecanoyl-ACP:NADP+ oxidoreductase (rxn05397_c), EC 1.1.1.0
   NADPH + H+ + 11-methyl-3-oxo-dodecanoyl-ACP => NADP + 11-methyl-3-hydroxy-dodecanoyl-ACP  (cytosol)

95. 11-methyl-3-hydroxy-dodecanoyl-ACP hydro-lyase (rxn05398_c), EC 4.2.1.0
   11-methyl-3-hydroxy-dodecanoyl-ACP => H2O + 11-methyl-trans-dodec-2-enoyl-ACP  (cytosol)

96. 11-methyl-trans-dodec-2-enoyl-ACP:NAD+ oxidoreductase (A-specific) (rxn05442_c), EC 1.3.1.0
   NADH + H+ + 11-methyl-trans-dodec-2-enoyl-ACP => NAD + 11-methyl-dodecanoyl-ACP  (cytosol)
   Genes: 1613_._133_._peg_._384

97. 11-methyl-dodecanoyl-ACP:malonyl-[acyl-carrier-protein] C-acyltransferase (decarboxylating) (rxn05400_c), EC 2.3.1.0
   Malonyl-acyl-carrierprotein- + 11-methyl-dodecanoyl-ACP => CO2 + ACP + 13-methyl-3-oxo-tetra-decanoyl-ACP  (cytosol)
   Genes: 1613_._133_._peg_._374 and 1613_._133_._peg_._378

98. 13-methyl-3-oxo-tetra-decanoyl-ACP:NADP+ oxidoreductase (rxn05401_c), EC 1.1.1.0
   NADPH + H+ + 13-methyl-3-oxo-tetra-decanoyl-ACP => NADP + 13-methyl-3-hydroxy-tetra-decanoyl-ACP  (cytosol)

99. 13-methyl-3-hydroxy-tetra-decanoyl-ACP hydro-lyase (rxn05402_c), EC 4.2.1.0
   13-methyl-3-hydroxy-tetra-decanoyl-ACP => H2O + 13-methyl-trans-tetra-dec-2-enoyl-ACP  (cytosol)

100. 13-methyl-trans-tetra-dec-2-enoyl-ACP:NAD+ oxidoreductase (A-specific) (rxn05443_c), EC 1.3.1.0
   NADH + H+ + 13-methyl-trans-tetra-dec-2-enoyl-ACP => NAD + 13-methyl-tetra-decanoyl-ACP  (cytosol)
   Genes: 1613_._133_._peg_._384

101. 13-methyl-tetra-decanoyl-ACP:malonyl-[acyl-carrier-protein] C-acyltransferase (decarboxylating) (rxn05404_c), EC 2.3.1.0
   Malonyl-acyl-carrierprotein- + 13-methyl-tetra-decanoyl-ACP => CO2 + ACP + 15-methyl-3-oxo-hexa-decanoyl-ACP  (cytosol)
   Genes: 1613_._133_._peg_._374 and 1613_._133_._peg_._378

102. 15-methyl-3-oxo-hexa-decanoyl-ACP:NADP+ oxidoreductase (rxn05405_c), EC 1.1.1.0
   NADPH + H+ + 15-methyl-3-oxo-hexa-decanoyl-ACP => NADP + 15-methyl-3-hydroxy-hexa-decanoyl-ACP  (cytosol)

103. 15-methyl-3-hydroxy-hexa-decanoyl-ACP hydro-lyase (rxn05406_c), EC 4.2.1.0
   15-methyl-3-hydroxy-hexa-decanoyl-ACP => H2O + 15-methyl-trans-hexa-dec-2-enoyl-ACP  (cytosol)

104. 15-methyl-trans-hexa-dec-2-enoyl-ACP:NAD+ oxidoreductase (A-specific) (rxn05444_c), EC 1.3.1.0
   NADH + H+ + 15-methyl-trans-hexa-dec-2-enoyl-ACP => NAD + 15-methyl-hexa-decanoyl-ACP  (cytosol)
   Genes: 1613_._133_._peg_._384

105. 4-methyl-3-oxo-hexanoyl-ACP:NADP+ oxidoreductase (rxn05360_c), EC 1.1.1.0
   NADPH + H+ + 4-methyl-3-oxo-hexanoyl-ACP => NADP + 4-methyl-3-hydroxy-hexanoyl-ACP  (cytosol)

106. 4-methyl-3-hydroxy-hexanoyl-ACP hydro-lyase (rxn05361_c), EC 4.2.1.0
   4-methyl-3-hydroxy-hexanoyl-ACP => H2O + 4-methyl-trans-hex-2-enoyl-ACP  (cytosol)

107. 4-methyl-trans-hex-2-enoyl-ACP:NAD+ oxidoreductase (A-specific) (rxn05433_c), EC 1.3.1.0
   NADH + H+ + 4-methyl-trans-hex-2-enoyl-ACP => NAD + 4-methyl-hexanoyl-ACP  (cytosol)
   Genes: 1613_._133_._peg_._384

108. 4-methyl-hexanoyl-ACP:malonyl-[acyl-carrier-protein] C-acyltransferase (decarboxylating) (rxn05363_c), EC 2.3.1.0
   Malonyl-acyl-carrierprotein- + 4-methyl-hexanoyl-ACP => CO2 + ACP + 6-methyl-3-oxo-octanoyl-ACP  (cytosol)
   Genes: 1613_._133_._peg_._374 and 1613_._133_._peg_._378

109. 6-methyl-3-oxo-octanoyl-ACP:NADP+ oxidoreductase (rxn05364_c), EC 1.1.1.0
   NADPH + H+ + 6-methyl-3-oxo-octanoyl-ACP => NADP + 6-methyl-3-hydroxy-octanoyl-ACP  (cytosol)

110. 6-methyl-3-hydroxy-octanoyl-ACP hydro-lyase (rxn05365_c), EC 4.2.1.0
   6-methyl-3-hydroxy-octanoyl-ACP => H2O + 6-methyl-trans-oct-2-enoyl-ACP  (cytosol)

111. 6-methyl-trans-oct-2-enoyl-ACP:NAD+ oxidoreductase (A-specific) (rxn05434_c), EC 1.3.1.0
   NADH + H+ + 6-methyl-trans-oct-2-enoyl-ACP => NAD + 6-methyl-octanoyl-ACP  (cytosol)
   Genes: 1613_._133_._peg_._384

112. 6-methyl-octanoyl-ACP:malonyl-[acyl-carrier-protein] C-acyltransferase (decarboxylating) (rxn05367_c), EC 2.3.1.0
   Malonyl-acyl-carrierprotein- + 6-methyl-octanoyl-ACP => CO2 + ACP + 8-methyl-3-oxo-decanoyl-ACP  (cytosol)
   Genes: 1613_._133_._peg_._374 and 1613_._133_._peg_._378

113. 8-methyl-3-oxo-decanoyl-ACP:NADP+ oxidoreductase (rxn05368_c), EC 1.1.1.0
   NADPH + H+ + 8-methyl-3-oxo-decanoyl-ACP => NADP + 8-methyl-3-hydroxy-decanoyl-ACP  (cytosol)

114. 8-methyl-3-hydroxy-decanoyl-ACP hydro-lyase (rxn05369_c), EC 4.2.1.0
   8-methyl-3-hydroxy-decanoyl-ACP => H2O + 8-methyl-trans-dec-2-enoyl-ACP  (cytosol)

115. 8-methyl-trans-dec-2-enoyl-ACP:NAD+ oxidoreductase (A-specific) (rxn05435_c), EC 1.3.1.0
   NADH + H+ + 8-methyl-trans-dec-2-enoyl-ACP => NAD + 8-methyl-decanoyl-ACP  (cytosol)
   Genes: 1613_._133_._peg_._384

116. 8-methyl-decanoyl-ACP:malonyl-[acyl-carrier-protein] C-acyltransferase (decarboxylating) (rxn05371_c), EC 2.3.1.0
   Malonyl-acyl-carrierprotein- + 8-methyl-decanoyl-ACP => CO2 + ACP + 10-methyl-3-oxo-dodecanoyl-ACP  (cytosol)
   Genes: 1613_._133_._peg_._374 and 1613_._133_._peg_._378

117. 10-methyl-3-oxo-dodecanoyl-ACP:NADP+ oxidoreductase (rxn05372_c), EC 1.1.1.0
   NADPH + H+ + 10-methyl-3-oxo-dodecanoyl-ACP => NADP + 10-methyl-3-hydroxy-dodecanoyl-ACP  (cytosol)

118. 10-methyl-3-hydroxy-dodecanoyl-ACP hydro-lyase (rxn05373_c), EC 4.2.1.0
   10-methyl-3-hydroxy-dodecanoyl-ACP => H2O + 10-methyl-trans-dodec-2-enoyl-ACP  (cytosol)

119. 10-methyl-trans-dodec-2-enoyl-ACP:NAD+ oxidoreductase (A-specific) (rxn05436_c), EC 1.3.1.0
   NADH + H+ + 10-methyl-trans-dodec-2-enoyl-ACP => NAD + 10-methyl-dodecanoyl-ACP  (cytosol)
   Genes: 1613_._133_._peg_._384

120. 10-methyl-dodecanoyl-ACP:malonyl-[acyl-carrier-protein] C-acyltransferase (decarboxylating) (rxn05375_c), EC 2.3.1.0
   Malonyl-acyl-carrierprotein- + 10-methyl-dodecanoyl-ACP => CO2 + ACP + 12-methyl-3-oxo-tetra-decanoyl-ACP  (cytosol)
   Genes: 1613_._133_._peg_._374 and 1613_._133_._peg_._378

121. 12-methyl-3-oxo-tetra-decanoyl-ACP:NADP+ oxidoreductase (rxn05376_c), EC 1.1.1.0
   NADPH + H+ + 12-methyl-3-oxo-tetra-decanoyl-ACP => NADP + 12-methyl-3-hydroxy-tetra-decanoyl-ACP  (cytosol)

122. 12-methyl-3-hydroxy-tetra-decanoyl-ACP hydro-lyase (rxn05377_c), EC 4.2.1.0
   12-methyl-3-hydroxy-tetra-decanoyl-ACP => H2O + 12-methyl-trans-tetra-dec-2-enoyl-ACP  (cytosol)

123. 12-methyl-trans-tetra-dec-2-enoyl-ACP:NAD+ oxidoreductase (A-specific) (rxn05437_c), EC 1.3.1.0
   NADH + H+ + 12-methyl-trans-tetra-dec-2-enoyl-ACP => NAD + 12-methyl-tetra-decanoyl-ACP  (cytosol)
   Genes: 1613_._133_._peg_._384

124. 12-methyl-tetra-decanoyl-ACP:malonyl-[acyl-carrier-protein] C-acyltransferase (decarboxylating) (rxn05379_c), EC 2.3.1.0
   Malonyl-acyl-carrierprotein- + 12-methyl-tetra-decanoyl-ACP => CO2 + ACP + 14-methyl-3-oxo-hexa-decanoyl-ACP  (cytosol)
   Genes: 1613_._133_._peg_._374 and 1613_._133_._peg_._378

125. 14-methyl-3-oxo-hexa-decanoyl-ACP:NADP+ oxidoreductase (rxn05380_c), EC 1.1.1.0
   NADPH + H+ + 14-methyl-3-oxo-hexa-decanoyl-ACP => NADP + 14-methyl-3-hydroxy-hexa-decanoyl-ACP  (cytosol)

126. 14-methyl-3-hydroxy-hexa-decanoyl-ACP hydro-lyase (rxn05381_c), EC 4.2.1.0
   14-methyl-3-hydroxy-hexa-decanoyl-ACP => H2O + 14-methyl-trans-hexa-dec-2-enoyl-ACP  (cytosol)

127. 14-methyl-trans-hexa-dec-2-enoyl-ACP:NAD+ oxidoreductase (A-specific) (rxn05438_c), EC 1.3.1.0
   NADH + H+ + 14-methyl-trans-hexa-dec-2-enoyl-ACP => NAD + 14-methyl-hexa-decanoyl-ACP  (cytosol)
   Genes: 1613_._133_._peg_._384

128. DNA replication (rxn13783_c)
   => DNA replication  (cytosol)
   Genes: (1613_._133_._peg_._10 or 1613_._133_._peg_._830) and 1613_._133_._peg_._1 and 1613_._133_._peg_._1059 and 1613_._133_._peg_._1064 and 1613_._133_._peg_._1065 and 1613_._133_._peg_._1074 and 1613_._133_._peg_._1105 and 1613_._133_._peg_._1109 and 1613_._133_._peg_._1110 and 1613_._133_._peg_._1561 and 1613_._133_._peg_._1576 and 1613_._133_._peg_._1638 and 1613_._133_._peg_._1881 and 1613_._133_._peg_._2 and 1613_._133_._peg_._344 and 1613_._133_._peg_._350 and 1613_._133_._peg_._5 and 1613_._133_._peg_._6 and 1613_._133_._peg_._680

129. ATP:guanidinoethyyl-methyl-phosphate phosphotransferase (rxn03046_c), EC 2.7.3.7
   ATP + Guanidinoethyl methyl phosphate <=> ADP + H+ + N'-Phosphoguanidinoethyl methyl phosphate  (cytosol)
   Genes: 1613_._133_._peg_._356

130. O-Succinylbenzoyl-CoA 1,4-dihydroxy-2-naphthoate-lyase (rxn02898_c), EC 4.1.3.36
   Succinylbenzoyl-CoA => CoA + 1-4-Dihydroxy-2-naphthoate  (cytosol)
   Genes: 1613_._133_._peg_._1211

131. ATP:D-ribose-5-phosphate 1-phosphotransferase (rxn00771_c), EC 2.7.1.18
   ATP + H+ + ribose-5-phosphate <=> ADP + Ribose 1,5-bisphosphate  (cytosol)
   Genes: 1613_._133_._peg_._509

132. isopentadecanoyl-lipoteichoic acid synthesis (n=24), linked, glucose substituted (rxn10304_c), EC 2.4.1.52
   24 UDP-glucose + Isopentadecanoyllipoteichoic acid (n=24), linked, unsubstituted <=> 24 UDP + Isopentadecanoyllipoteichoic acid (n=24), linked, glucose substituted  (cytosol)
   Genes: 1613_._133_._peg_._63 or 1613_._133_._peg_._64

133. rxn03463 (rxn03463_c), EC 2.4.99.8
   CMP-N-acetylneuraminate + GT1a <=> CMP + H+ + GQ1  (cytosol)
   Genes: 1613_._133_._peg_._1584

134. Lactose galactohydrolase (rxn00816_c), EC 3.2.1.108, 3.2.1.23
   H2O + LACT <=> D-Glucose + Galactose  (cytosol)
   Genes: 1613_._133_._peg_._304 or 1613_._133_._peg_._92 or 1613_._133_._peg_._305 or 1613_._133_._peg_._92

135. Maltodextrin glucosidase (maltopentaose) (rxn08934_c)
   H2O + Maltopentaose <=> D-Glucose + Maltotetraose  (cytosol)
   Genes: 1613_._133_._peg_._905

136. Maltodextrin glucosidase (maltohexaose) (rxn08935_c)
   H2O + Maltohexaose <=> D-Glucose + Maltopentaose  (cytosol)
   Genes: 1613_._133_._peg_._905

137. Maltodextrin glucosidase (maltotetraose) (rxn08933_c)
   H2O + Maltotetraose <=> D-Glucose + Amylotriose  (cytosol)
   Genes: 1613_._133_._peg_._905

138. D-glucose aldose-ketose-isomerase (rxn00223_c), EC 5.3.1.5
   D-Glucose <=> D-Fructose  (cytosol)
   Genes: 1613_._133_._peg_._2120 or 1613_._133_._peg_._492

139. ATP:D-fructose 6-phosphotransferase (rxn00547_c), EC 2.7.1.1, 2.7.1.4
   ATP + D-Fructose <=> ADP + H+ + D-fructose-6-phosphate  (cytosol)
   Genes: 1613_._133_._peg_._2119

140. ITP:D-fructose-6-phosphate 1-phosphotransferase (rxn00557_c), EC 2.7.1.11
   ITP + D-fructose-6-phosphate <=> H+ + IDP + D-fructose-1,6-bisphosphate  (cytosol)
   Genes: 1613_._133_._peg_._1671 or 1613_._133_._peg_._1948

141. UTP:D-fructose-6-phosphate 1-phosphotransferase (rxn00556_c), EC 2.7.1.11
   UTP + D-fructose-6-phosphate <=> UDP + H+ + D-fructose-1,6-bisphosphate  (cytosol)
   Genes: 1613_._133_._peg_._1671 or 1613_._133_._peg_._1948

142. ADP:D-fructose-6-phosphate 1-phosphotransferase (rxn04043_c), EC 2.7.1.146
   ADP + D-fructose-6-phosphate <=> AMP + 2 H+ + D-fructose-1,6-bisphosphate  (cytosol)
   Genes: 1613_._133_._peg_._1307 or 1613_._133_._peg_._2123 or 1613_._133_._peg_._2182 or 1613_._133_._peg_._2186

143. CTP:D-fructose-6-phosphate 1-phosphotransferase (rxn00554_c), EC 2.7.1.11
   CTP + D-fructose-6-phosphate <=> H+ + CDP + D-fructose-1,6-bisphosphate  (cytosol)
   Genes: 1613_._133_._peg_._1671 or 1613_._133_._peg_._1948